Gut microbiome atlas model msp_0493: Biotin metabolism
Organism: [Eubacterium] sp. CAG:603 & sp.  2789STDY5608818 (metagenomic species pangenome msp_0493)
4 reactions.
The model file names no subsystems; reactions are grouped by the subsystem or pathway that their identifiers have in BiGG, VMH, KEGG or MetaCyc, so a group may be only a fragment of its pathway.

1. Biotin:CoA ligase (AMP-forming), EC 6.2.1.11, 6.3.4.9, 6.3.4.10, 6.3.4.11, 6.3.4.15
   PPi + Biotinyl-5-AMP -> ATP + H+ + BIOT  (cytosol)

2. 7,8-Diaminononanoate:carbon-dioxide cyclo-ligase, EC 6.3.3.3
   ATP + CO2 + 7-8-Diaminononanoate -> ADP + Phosphate + 3 H+ + Dethiobiotin  (cytosol)

3. S-Adenosyl-L-methionine:8-amino-7-oxononanoate aminotransferase, EC 2.6.1.62
   7-8-Diaminononanoate + S-Adenosyl-4-methylthio-2-oxobutanoate -> S-Adenosyl-L-methionine + 8-Amino-7-oxononanoate  (cytosol)

4. Biotinyl-5'-AMP:apo-[carboxylase] ligase (AMP-forming), EC 6.3.4.9, 6.3.4.10, 6.3.4.11, 6.3.4.15
   Biotinyl-5-AMP + Apo-[carboxylase] -> AMP + Holo-[carboxylase]  (cytosol)